ubiquinol-8 biosynthesis (eukaryotic) in Actinomyces sp. ICM47
Subsystem of 936548.0 (lanl/friendlyNets), a genome-scale metabolic model of Actinomyces sp. ICM47. It holds 3 reactions.
The model file names no subsystems; reactions are grouped by the subsystem or pathway that their identifiers have in BiGG, VMH, KEGG or MetaCyc, so a group may be only a fragment of its pathway.

- NADPH + O2 + H+ + 3-Octaprenyl-4-hydroxybenzoate -> 3,4-dihydroxy-5-all-trans-octaprenylbenzoate + H2O + NADP in the cytosol. RXN-9277 (EC 1.14.13.-), no gene assigned.
- S-Adenosyl-L-methionine + 3,4-dihydroxy-5-all-trans-octaprenylbenzoate -> S-Adenosyl-homocysteine + H+ + 3-(3,7,11,15,19,23-octamethyltetracosa-2,6,10,14,18,22-hexaenyl) -4-hydroxy-5-methoxy-benzoic acid in the cytosol. 3-octaprenyl-4,5-dihydroxybenzoate methyltransferase (EC 2.1.1.114), no gene assigned.
- 3-(3,7,11,15,19,23-octamethyltetracosa-2,6,10,14,18,22-hexaenyl) -4-hydroxy-5-methoxy-benzoic acid + H+ -> CO2 + 2-Octaprenyl-6-methoxyphenol in the cytosol. RXN-9283 (EC 4.1.1.-), no gene assigned.